One subsystem of AGORA2 Campylobacter jejuni subsp jejuni 1798, a genome-scale metabolic model of Campylobacter jejuni subsp jejuni 1798, version 2.01: 4 reactions and 2 genes.

1. Coniferyl aldehyde:NADP oxidoreductase
   Coniferaldehyde + H2O + NADP+ ⇌ Ferulate + 2 H+ + NADPH  (cytosol)
   Genes: CJE75_RS05920 or WP_002868063.1

2. Coniferyl aldehyde:NAD oxidoreductase
   Coniferaldehyde + H2O + NAD+ ⇌ Ferulate + 2 H+ + NADH  (cytosol)
   Genes: CJE75_RS05920 or WP_002868063.1

3. sinapoyl aldehyde:NADP oxidoreductase
   H2O + NADP+ + Sinapaldehyde ⇌ 2 H+ + NADPH + Sinapate  (cytosol)
   Genes: WP_002868063.1 or CJE75_RS05920

4. sinapoyl aldehyde:NAD oxidoreductase
   H2O + NAD+ + Sinapaldehyde ⇌ 2 H+ + NADH + Sinapate  (cytosol)
   Genes: CJE75_RS05920 or WP_002868063.1

Subsystem: Phenylpropanoid biosynthesis